Starch and sucrose metabolism in Saccharomyces cerevisiae S288C
Subsystem of Model Exported from COBRA Toolbox (hongzhonglu/yeast_GEM_multi_omics_analysis), a genome-scale metabolic model of Saccharomyces cerevisiae S288C. It holds 11 reactions and 24 genes.

1. 1,3-beta-glucan synthase
   UDP-D-glucose → (1->3)-beta-D-glucan + H+ + UDP  (cytoplasm)
   Genes: (RHO1 [YPR165W] and FKS1 [YLR342W]) or (RHO1 [YPR165W] and GSC2 [YGR032W]) or (RHO1 [YPR165W] and FKS3 [YMR306W])
   Note: MetaNetX ID curated (PR #220)

2. 1,6-beta-glucan synthase
   UDP-D-glucose → (1->6)-beta-D-glucan + H+ + UDP  (cytoplasm)
   Genes: SKN1 [YGR143W] or KRE6 [YPR159W]

3. alpha,alpha-trehalase
   H2O + trehalose → 2 D-glucose  (cytoplasm)
   Genes: ATH1 [YPR026W] or NTH2 [YBR001C]

4. alpha,alpha-trehalose-phosphate synthase (UDP-forming)
   D-glucose 6-phosphate + UDP-D-glucose → alpha,alpha-trehalose 6-phosphate + H+ + UDP  (cytoplasm)
   Genes: (TPS1 [YBR126C] and TPS2 [YDR074W] and TSL1 [YML100W]) or (TPS1 [YBR126C] and TPS2 [YDR074W] and TPS3 [YMR261C])
   Note: MetaNetX ID curated (PR #220)

5. trehalose-phosphatase
   alpha,alpha-trehalose 6-phosphate + H2O → phosphate + trehalose  (cytoplasm)
   Genes: (TPS1 [YBR126C] and TPS2 [YDR074W] and TSL1 [YML100W]) or (TPS1 [YBR126C] and TPS2 [YDR074W] and TPS3 [YMR261C])

6. alpha,alpha-trehalase
   H2O + trehalose → 2 D-glucose  (cytoplasm)
   Genes: NTH1 [YDR001C]

7. exo-1,3-beta-glucan glucohydrase
   (1->3)-beta-D-glucan + H2O → D-glucose  (cytoplasm)
   Genes: EXG2 [YDR261C] or BGL2 [YGR282C] or EXG1 [YLR300W] or DSE4 [YNR067C] or SPR1 [YOR190W]

8. glucan 1,4-alpha-glucosidase, vacuole
   glycogen + H2O → D-glucose  (cytoplasm)
   Genes: SGA1 [YIL099W]

9. glycogen (starch) synthase
   UDP-D-glucose → glycogen + H+ + UDP  (cytoplasm)
   Genes: (GSY1 [YFR015C] and GLG2 [YJL137C]) or (GSY1 [YFR015C] and GLG1 [YKR058W]) or (GLG2 [YJL137C] and GSY2 [YLR258W]) or (GLG1 [YKR058W] and GSY2 [YLR258W])
   Note: MetaNetX ID curated (PR #220) | model.S(610,399) curated (PR #222)

10. sucrose hydrolyzing enzyme
   H2O + sucrose → D-fructose + D-glucose  (cytoplasm)
   Genes: SUC2 [YIL162W]

11. alpha-glucosidase
   H2O + 6-O-alpha-D-glucopyranosyl-D-fructofuranose → D-fructose + D-glucose  (cytoplasm)